One subsystem of AGORA 1.03 Fusobacterium gonidiaformans ATCC 25563, a genome-scale metabolic model of Fusobacterium gonidiaformans ATCC 25563: 19 reactions and 20 genes.

reaction | equation | compartment | EC | gene rule | PMID
Acetyl Coenzyme A Synthetase | acetate + ATP + Coenzyme A => Acetyl-CoA + AMP + Diphosphate | cytosol | 6.2.1.1 | 469615.3.peg.677 | -
Enolase | D-Glycerate 2-phosphate <=> Water + Phosphoenolpyruvate | cytosol | 4.2.1.11 | 469615.3.peg.327 | -
Pyruvate Kinase | ADP + proton + Phosphoenolpyruvate => ATP + pyruvate | cytosol | 2.7.1.40 | 469615.3.peg.326 | -
L-Lactate Dehydrogenase | (S)-lactate + Nicotinamide adenine dinucleotide <=> proton + Nicotinamide adenine dinucleotide - reduced + pyruvate | cytosol | 1.1.1.27 | 469615.3.peg.20 or 469615.3.peg.965 | -
Pyruvate,phosphate dikinase. | ATP + hydrogenphosphate + pyruvate => AMP + proton + Phosphoenolpyruvate + Diphosphate | cytosol | 2.7.9.1 | 469615.3.peg.303 | -
phosphoenolpyruvate synthase | ATP + Water + pyruvate => AMP + 2 proton + Phosphoenolpyruvate + hydrogenphosphate | cytosol | 2.7.9.2 | 469615.3.peg.1516 | -
alpha-D-Glucose 6-phosphate ketol-isomerase | D-Glucose 6-phosphate <=> beta-D-glucose 6-phosphate | cytosol | 5.1.3.15, 5.3.1.9 | 469615.3.peg.818 | -
beta-D-Glucose 6-phosphate ketol-isomerase | beta-D-glucose 6-phosphate <=> D-Fructose 6-phosphate | cytosol | 5.3.1.9 | 469615.3.peg.818 | -
Phosphofructokinase | ATP + D-Fructose 6-phosphate => ADP + D-Fructose 1,6-bisphosphate + proton | cytosol | 2.7.1.11 | 469615.3.peg.1071 | -
Fructose-Bisphosphate Aldolase | D-Fructose 1,6-bisphosphate <=> Dihydroxyacetone phosphate + Glyceraldehyde 3-phosphate | cytosol | 4.1.2.13 | 469615.3.peg.168 | -
Triose-Phosphate Isomerase | Dihydroxyacetone phosphate <=> Glyceraldehyde 3-phosphate | cytosol | 5.3.1.1 | 469615.3.peg.481 | -
Glyceraldehyde-3-Phosphate Dehydrogenase | Glyceraldehyde 3-phosphate + Nicotinamide adenine dinucleotide + hydrogenphosphate <=> 3-Phospho-D-glyceroyl phosphate + proton + Nicotinamide adenine dinucleotide - reduced | cytosol | 1.2.1.12, 1.2.1.59 | 469615.3.peg.109 | -
Phosphoglycerate Kinase | 3-Phospho-D-glycerate + ATP <=> 3-Phospho-D-glyceroyl phosphate + ADP | cytosol | 2.7.2.3 | 469615.3.peg.110 | -
Fructose-Bisphosphatase | D-Fructose 1,6-bisphosphate + Water => D-Fructose 6-phosphate + hydrogenphosphate | cytosol | 3.1.3.11 | 469615.3.peg.304 or 469615.3.peg.689 | -
Glucose-6-Phosphate Isomerase | D-Glucose 6-phosphate <=> D-Fructose 6-phosphate | cytosol | 5.3.1.9 | 469615.3.peg.818 | -
glucose-1-phosphate adenylyltransferase | ATP + D-Glucose 1-phosphate + proton => ADP alpha-D-glucoside(2-) + Diphosphate | cytosol | 2.7.7.27 | 469615.3.peg.1197 and 469615.3.peg.1198 | -
pyruvate dehydrogenase (dihydrolipoamide dehydrogenase) | dihydrolipoamide + Nicotinamide adenine dinucleotide => proton + lipoamide + Nicotinamide adenine dinucleotide - reduced | cytosol | - | 469615.3.peg.59 | -
Phosphofructokinase | ATP + D-Tagatose 6-phosphate => ADP + proton + D-Tagatose 1,6-biphosphate | cytosol | 2.7.1.11, 2.7.1.144, 2.7.1.56 | 469615.3.peg.1071 | -
Phosphoglycerate Mutase | D-Glycerate 2-phosphate <=> 3-Phospho-D-glycerate | cytosol | 5.4.2.1, 5.4.2.11, 5.4.2.12 | 469615.3.peg.482 or 469615.3.peg.895 | -

Subsystem: Glycolysis/gluconeogenesis